One subsystem of Lactobacillus farciminis KCTC 3681 (Tjmoutinho/Lactobacillus), a genome-scale metabolic model of Companilactobacillus farciminis KCTC 3681 = DSM 20184: 28 reactions and 32 genes.
The model file names no subsystems; reactions are grouped by the subsystem or pathway that their identifiers have in BiGG, VMH, KEGG or MetaCyc, so a group may be only a fragment of its pathway.

reaction | equation | compartment | EC | gene rule | PMID
ATP:CMP phosphotransferase | ATP + CMP + H+ <=> ADP + CDP | cytosol | 2.7.4.14, 2.7.4.25 | 936140_._3_._peg_._1517 | -
2'-Deoxycytidine diphosphate:oxidized-thioredoxin 2'-oxidoreductase | CDP + trdrd => H2O + dCDP + trdox | cytosol | 1.17.4.1 | 936140_._3_._peg_._884 and 936140_._3_._peg_._885 and 936140_._3_._peg_._886 | -
ATP:dCMP phosphotransferase | ATP + H+ + dCMP <=> ADP + dCDP | cytosol | 2.7.4.14, 2.7.4.25 | 936140_._3_._peg_._1517 | -
NADPH:oxidized-thioredoxin oxidoreductase | NADPH + H+ + trdox <=> NADP + trdrd | cytosol | 1.6.4.5, 1.8.1.9 | 936140_._3_._peg_._1977 or 936140_._3_._peg_._677 or 936140_._3_._peg_._78 | -
2'-Deoxyuridine 5'-triphosphate:oxydized-thioredoxin 2'-oxidoreductase | CTP + trdrd => H2O + dCTP + trdox | cytosol | 1.17.4.2 | 936140_._3_._peg_._971 | -
2'-Deoxyuridine 5'-triphosphate:oxydized-thioredoxin 2'-oxidoreductase | UTP + trdrd => H2O + dUTP + trdox | cytosol | 1.17.4.2 | 936140_._3_._peg_._971 | -
dUTP nucleotidohydrolase | H2O + dUTP => PPi + 2 H+ + dUMP | cytosol | 3.6.1.19, 3.6.1.23 | 936140_._3_._peg_._583 or 936140_._3_._peg_._2010 | -
ATP:deoxyuridine 5'-phosphotransferase | ATP + Deoxyuridine <=> ADP + H+ + dUMP | cytosol | 2.7.1.21 | 936140_._3_._peg_._1729 | -
ATP:dUMP phosphotransferase | ATP + H+ + dUMP <=> ADP + dUDP | cytosol | 2.7.4.4, 2.7.4.9 | 936140_._3_._peg_._1146 | -
5,10-Methylenetetrahydrofolate:dUMP C-methyltransferase | 5-10-Methylenetetrahydrofolate + dUMP => dTMP + Dihydrofolate | cytosol | 2.1.1.45 | 936140_._3_._peg_._1493 or 936140_._3_._peg_._1494 | -
ATP:thymidine 5'-phosphotransferase | ATP + Thymidine <=> ADP + H+ + dTMP | cytosol | 2.7.1.21 | 936140_._3_._peg_._1729 | -
ATP:dTMP phosphotransferase | ATP + H+ + dTMP <=> ADP + dTDP | cytosol | 2.7.4.12, 2.7.4.13, 2.7.4.9 | 936140_._3_._peg_._604 | -
2'-Deoxyuridine 5'-diphosphate:oxidized-thioredoxin 2'-oxidoreductase | UDP + trdrd => H2O + dUDP + trdox | cytosol | 1.17.4.1 | 936140_._3_._peg_._884 and 936140_._3_._peg_._885 and 936140_._3_._peg_._886 | -
Cytosine aminohydrolase | H2O + H+ + Cytosine => NH3 + Uracil | cytosol | 3.5.4.1 | 936140_._3_._peg_._362 | -
uracil hydro-lyase (adding D-ribose 5-phosphate;pseudouridine-5'-phosphate-forming) | Uracil + ribose-5-phosphate => H2O + Pseudouridine 5'-phosphate | cytosol | 3.2.-.-, 4.2.1.70 | 936140_._3_._peg_._1428 and 936140_._3_._peg_._1521 | -
UMP:diphosphate phospho-alpha-D-ribosyltransferase | Uracil + PRPP => PPi + H+ + UMP | cytosol | 2.4.2.9 | 936140_._3_._peg_._1429 and 936140_._3_._peg_._1725 | -
ATP:UMP phosphotransferase | ATP + H+ + UMP <=> ADP + UDP | cytosol | 2.7.4.14, 2.7.4.22, 2.7.4.4 | 936140_._3_._peg_._498 or 936140_._3_._peg_._1146 | -
Orotidine-5'-phosphate:diphosphate phospho-alpha-D-ribosyl-transferase | PRPP + Orotate => PPi + H+ + Orotidylic acid | cytosol | 2.4.2.10 | 936140_._3_._peg_._1630 or 936140_._3_._peg_._1194 | -
orotidine-5'-phosphate carboxy-lyase (UMP-forming) | H+ + Orotidylic acid => CO2 + UMP | cytosol | 4.1.1.23 | 936140_._3_._peg_._1631 | -
(S)-Dihydroorotate amidohydrolase | H2O + S-Dihydroorotate <=> H+ + N-Carbamoyl-L-aspartate | cytosol | 3.5.2.3 | 936140_._3_._peg_._1632 | -
ITP:cytidine 5'-phosphotransferase | ITP + Cytidine <=> CMP + H+ + IDP | cytosol | 2.7.1.48 | 936140_._3_._peg_._1517 | -
UTP:L-glutamine amido-ligase (ADP-forming) | H2O + ATP + L-Glutamine + UTP => ADP + Phosphate + L-Glutamate + CTP + 2 H+ | cytosol | 6.3.4.2 | 936140_._3_._peg_._442 or 936140_._3_._peg_._2429 | -
UTP:ammonia ligase(ADP-forming) | ATP + NH3 + UTP <=> ADP + Phosphate + CTP + 2 H+ | cytosol | 6.3.4.2 | 936140_._3_._peg_._442 or 936140_._3_._peg_._2429 | -
5-Methylcytosine aminohydrolase | H2O + H+ + 5-Methylcytosine => NH3 + Thymine | cytosol | 3.5.4.1 | 936140_._3_._peg_._362 | -
hydrogen-carbonate:L-glutamine amido-ligase (ADP-forming, carbamate-phosphorylating) | H2O + 2 ATP + L-Glutamine + H2CO3 => 2 ADP + Phosphate + L-Glutamate + 2 H+ + Carbamoylphosphate | cytosol | 6.3.5.5 | (936140_._3_._peg_._1430 or 936140_._3_._peg_._689) and 936140_._3_._peg_._688 | -
Carbamoyl-phosphate:L-aspartate carbamoyltransferase | L-Aspartate + Carbamoylphosphate => Phosphate + H+ + N-Carbamoyl-L-aspartate | cytosol | 2.1.3.2 | 936140_._3_._peg_._1633 | -
Deoxycytidine aminohydrolase | H2O + H+ + Deoxycytidine => NH3 + Deoxyuridine | cytosol | 3.5.4.14, 3.5.4.5 | 936140_._3_._peg_._1139 | -
Cytidine aminohydrolase | H2O + H+ + Cytidine => NH3 + Uridine | cytosol | 3.5.4.5 | 936140_._3_._peg_._1139 | -

Genes: 936140_._3_._peg_._1517, 936140_._3_._peg_._971, 936140_._3_._peg_._1631, 936140_._3_._peg_._362, 936140_._3_._peg_._1630, 936140_._3_._peg_._1194, 936140_._3_._peg_._1632, 936140_._3_._peg_._1729, 936140_._3_._peg_._1428, 936140_._3_._peg_._1521, 936140_._3_._peg_._1429, 936140_._3_._peg_._1725, 936140_._3_._peg_._442, 936140_._3_._peg_._2429, 936140_._3_._peg_._1633, 936140_._3_._peg_._1430, 936140_._3_._peg_._689, 936140_._3_._peg_._688, 936140_._3_._peg_._1146, 936140_._3_._peg_._1139, 936140_._3_._peg_._884, 936140_._3_._peg_._885, 936140_._3_._peg_._886, 936140_._3_._peg_._498, 936140_._3_._peg_._583, 936140_._3_._peg_._2010, 936140_._3_._peg_._604, 936140_._3_._peg_._1977, 936140_._3_._peg_._677, 936140_._3_._peg_._78, 936140_._3_._peg_._1493, 936140_._3_._peg_._1494

Subsystem: Pyrimidine metabolism